Model Exported from COBRA Toolbox (emilpaulitz/PCM): MetaCyc:3-(4-hydroxyphenyl)pyruvate biosynthesis
Organism: an organism or community that the file does not name
10 reactions and 5 genes.

1. L-tyrosine:2-oxoglutarate aminotransferase (R00734_EXP_1), EC 2.6.1.1, 2.6.1.9
   alpha-Ketoglutarate, 2-Oxoglutarate + H+, proton + L-Tyrosine + 0.00417876 prot_P0DI07 → Glutamate + 3-(4-Hydroxyphenyl)pyruvate  (chloroplast)
   Genes: At1g71920

2. L-tyrosine:2-oxoglutarate aminotransferase (reversible) (R00734_REV_EXP_1), EC 2.6.1.1, 2.6.1.9
   Glutamate + 3-(4-Hydroxyphenyl)pyruvate + 0.0225682 prot_P0DI07 → alpha-Ketoglutarate, 2-Oxoglutarate + H+, proton + L-Tyrosine  (chloroplast)
   Genes: At1g71920

3. L-tyrosine:2-oxoglutarate aminotransferase (R00734_EXP_2), EC 2.6.1.1, 2.6.1.9
   alpha-Ketoglutarate, 2-Oxoglutarate + H+, proton + L-Tyrosine + 0.00456989 prot_Q9SIE1 → Glutamate + 3-(4-Hydroxyphenyl)pyruvate  (chloroplast)
   Genes: At2g22250

4. L-tyrosine:2-oxoglutarate aminotransferase (reversible) (R00734_REV_EXP_2), EC 2.6.1.1, 2.6.1.9
   Glutamate + 3-(4-Hydroxyphenyl)pyruvate + 0.0246806 prot_Q9SIE1 → alpha-Ketoglutarate, 2-Oxoglutarate + H+, proton + L-Tyrosine  (chloroplast)
   Genes: At2g22250

5. L-tyrosine:2-oxoglutarate aminotransferase (R00734_EXP_3), EC 2.6.1.1, 2.6.1.9
   alpha-Ketoglutarate, 2-Oxoglutarate + H+, proton + L-Tyrosine + 0.00446514 prot_P46248 → Glutamate + 3-(4-Hydroxyphenyl)pyruvate  (chloroplast)
   Genes: At4g31990

6. L-tyrosine:2-oxoglutarate aminotransferase (reversible) (R00734_REV_EXP_3), EC 2.6.1.1, 2.6.1.9
   Glutamate + 3-(4-Hydroxyphenyl)pyruvate + 0.0241149 prot_P46248 → alpha-Ketoglutarate, 2-Oxoglutarate + H+, proton + L-Tyrosine  (chloroplast)
   Genes: At4g31990

7. L-tyrosine:2-oxoglutarate aminotransferase (R00734_EXP_4), EC 2.6.1.1, 2.6.1.9
   alpha-Ketoglutarate, 2-Oxoglutarate + H+, proton + L-Tyrosine + 0.00417876 prot_B9DHD3 → Glutamate + 3-(4-Hydroxyphenyl)pyruvate  (chloroplast)
   Genes: At5g10330

8. L-tyrosine:2-oxoglutarate aminotransferase (reversible) (R00734_REV_EXP_4), EC 2.6.1.1, 2.6.1.9
   Glutamate + 3-(4-Hydroxyphenyl)pyruvate + 0.0225682 prot_B9DHD3 → alpha-Ketoglutarate, 2-Oxoglutarate + H+, proton + L-Tyrosine  (chloroplast)
   Genes: At5g10330

9. L-tyrosine:2-oxoglutarate aminotransferase (R00734_EXP_5), EC 2.6.1.1, 2.6.1.9
   alpha-Ketoglutarate, 2-Oxoglutarate + H+, proton + L-Tyrosine + 0.00438656 prot_P46644 → Glutamate + 3-(4-Hydroxyphenyl)pyruvate  (chloroplast)
   Genes: At5g11520

10. L-tyrosine:2-oxoglutarate aminotransferase (reversible) (R00734_REV_EXP_5), EC 2.6.1.1, 2.6.1.9
   Glutamate + 3-(4-Hydroxyphenyl)pyruvate + 0.0236905 prot_P46644 → alpha-Ketoglutarate, 2-Oxoglutarate + H+, proton + L-Tyrosine  (chloroplast)
   Genes: At5g11520